Pathway: Carotenoid biosynthesis - Mycobacterium sp. JS623
KEGG pathway msa00906
Organism: Mycobacterium sp. JS623 (Prokaryotes > Bacteria > Actinomycetota > Mycobacterium)
The steps and any description are KEGG's general ones. This genome's genes are matched to them by orthology.
Class: Metabolism > Metabolism of terpenoids and polyketides

Lycopene biosynthesis, geranylgeranyl-PP => lycopene (module M00097, complete in this genome)
(1) Geranylgeranyl diphosphate => Prephytoene diphosphate. 2 Geranylgeranyl diphosphate <=> Diphosphate + Prephytoene diphosphate (R02065, EC 2.5.1.32). Catalysed by 15-cis-phytoene synthase: Mycsm_04912.
(2) Prephytoene diphosphate => 15-cis-Phytoene. Prephytoene diphosphate <=> Diphosphate + 15-cis-Phytoene (R04218, EC 2.5.1.32). Catalysed by 15-cis-phytoene synthase: Mycsm_04912.
(3) 15-cis-Phytoene => 15,9'-dicis-Phytofluene. Reaction R09653. No gene is listed for this step.
(4) 15,9'-dicis-Phytofluene => 9,15,9'-tricis-zeta-Carotene. Reaction R09654. No gene is listed for this step.
(5) 9,15,9'-tricis-zeta-Carotene => 9,9'-dicis-zeta-Carotene. Reaction R09655. No gene is listed for this step.
(6) 9,9'-dicis-zeta-Carotene => 7,9,9'-tricis-Neurosporene. Reaction R09656. No gene is listed for this step.
(7) 7,9,9'-tricis-Neurosporene => 7,9,7',9'-tetracis-Lycopene. Reaction R09658. No gene is listed for this step.
(8) 7,9,7',9'-tetracis-Lycopene => Lycopene. Reaction R07512. No gene is listed for this step.
(9) From the product of step 2: 15-cis-Phytoene => all-trans-Phytofluene. 15-cis-Phytoene + Acceptor <=> all-trans-Phytofluene + Reduced acceptor (R09692, EC 1.3.99.28, 1.3.99.29, 1.3.99.31). Catalysed by phytoene desaturase: Mycsm_04913.
(10) all-trans-Phytofluene => all-trans-zeta-Carotene. all-trans-Phytofluene + Acceptor <=> all-trans-zeta-Carotene + Reduced acceptor (R04787, EC 1.3.99.28, 1.3.99.29, 1.3.99.31). Catalysed by phytoene desaturase: Mycsm_04913.
(11) all-trans-zeta-Carotene => all-trans-Neurosporene. all-trans-zeta-Carotene + Reduced acceptor + Oxygen <=> all-trans-Neurosporene + 2 H2O + Acceptor (R04798, EC 1.3.99.26, 1.3.99.28, 1.3.99.31). Catalysed by phytoene desaturase: Mycsm_04913.
(12) all-trans-Neurosporene => Lycopene. all-trans-Neurosporene + Reduced acceptor + Oxygen <=> Lycopene + Acceptor + 2 H2O (R04800, EC 1.3.99.26, 1.3.99.31). Catalysed by phytoene desaturase: Mycsm_04913.

Further reactions
Prephytoene diphosphate => 15-cis-Phytoene. Prephytoene diphosphate <=> all-trans-Phytoene + Diphosphate (R07270, EC 2.5.1.32). Catalysed by 15-cis-phytoene synthase: Mycsm_04912.
gamma-Carotene => Chlorobactene. gamma-Carotene + 2 Acceptor <=> Chlorobactene + 2 Reduced acceptor (R07541, EC 1.3.99.39). Catalysed by carotenoid phi-ring synthase / carotenoid chi-ring synthase: Mycsm_04908.
beta-Carotene => beta-Isorenieratene. beta-Carotene + 2 Acceptor <=> beta-Isorenieratene + 2 Reduced acceptor (R07857, EC 1.3.99.39). Catalysed by carotenoid phi-ring synthase / carotenoid chi-ring synthase: Mycsm_04908.
beta-Isorenieratene => Isorenieratene. beta-Isorenieratene + 2 Acceptor <=> Isorenieratene + 2 Reduced acceptor (R07858, EC 1.3.99.39). Catalysed by carotenoid phi-ring synthase / carotenoid chi-ring synthase: Mycsm_04908.

Compounds on the reference map, across all species
Geranylgeranyl diphosphate; trans,trans-Farnesyl diphosphate; beta-Carotene; Prephytoene diphosphate; Presqualene diphosphate; all-trans-Phytoene; all-trans-Phytofluene; 15-cis-Phytoene; all-trans-zeta-Carotene; all-trans-Neurosporene; Lycopene; alpha-Carotene; beta-Zeacarotene; gamma-Carotene; Abscisate; Zeaxanthin; Antheraxanthin; Astaxanthin; Canthaxanthin; Capsanthin; Capsorubin; delta-Carotene; Zeinoxanthin; beta-Cryptoxanthin; Echinenone; Lutein; Neoxanthin; Neurosporaxanthin; Torulene; Violaxanthin; Strigol; Phaseic acid; 9'-cis-Neoxanthin; 9-cis-Violaxanthin; Xanthoxin; Xanthoxic acid; Abscisic aldehyde; Abscisic alcohol; 8'-Hydroxyabscisate; 9,9'-dicis-zeta-Carotene; 7,9,7',9'-tetracis-Lycopene; 1'-Hydroxy-gamma-carotene; 1'-Hydroxytorulene; 1'-Hydroxy-gamma-carotene glucoside; 1'-Hydroxy-gamma-carotene glucoside ester; 3,4-Dehydrolycopene; 3,4-Dehydrorhodopin; Anhydrorhodovibrin; Rhodovibrin; Hydroxyspirilloxanthin; Spirilloxanthin; 2-Ketospirilloxanthin; 2,2'-Diketospirilloxanthin; 3,4-Dihydroanhydrorhodovibrin; 3',4'-Dihydrorhodovibrin; 3,4,3',4'-Tetrahydrospirilloxanthin; Chloroxanthin; 3,4-Dihydrospheroidene; Demethylspheroidene; Spheroidene; Hydroxyspheroidene; Spheroidenone; Hydroxyspheroidenone; Chlorobactene; Hydroxychlorobactene; Hydroxychlorobactene glucoside; Hydroxychlorobactene glucoside ester; (2'S)-Deoxymyxol 2'-(2,4-di-O-methyl-alpha-L-fucoside); (3R,2'S)-Myxol 2'-(2,4-di-O-methyl-alpha-L-fucoside); (2'S)-Deoxymyxol 2'-alpha-L-fucoside; (3R,2'S)-Myxol 2'-alpha-L-fucoside; (3S,2'S)-4-Ketomyxol 2'-alpha-L-fucoside; Isorenieratene; 3'-Hydroxyechinenone; 3-Hydroxyechinenone; Phoenicoxanthin; Adonixanthin; Zeaxanthin diglucoside; Abscisic acid glucose ester; Dihydrophaseic acid; alpha-Cryptoxanthin; Thermocryptoxanthin; Thermozeaxanthin; Thermobiszeaxanthin; 4,4'-Diapophytoene; 4,4'-Diaponeurosporene; 4,4'-Diaponeurosporenic acid; Glucosyl-4,4'-diaponeurosporenoate; Staphyloxanthin; Rhodopinal; Rhodopinal glucoside; (2S,2'S)-Oscillol; (2S,2'S)-Oscillol 2,2'-di(alpha-L-fucoside); epsilon-Carotene; R.g.-Keto I; R.g.-Keto III; Thiothece-474; Okenone; Caloxanthin; Nostoxanthin; 7,8-Dihydro-beta-carotene; beta-Isorenieratene; Astaxanthin diester; Strigolactone ABC-rings; 5-Deoxystrigol; 7,9,9'-tricis-Neurosporene; 9,15,9'-tricis-zeta-Carotene; 15,9'-dicis-Phytofluene; 1-Hydroxy-1,2-dihydrolycopene; 4,4'-Diapolycopene; 4,4'-Diapolycopenedial; 4'-Apo-beta,psi-caroten-4'-al; 9-cis-beta-Carotene; 9-cis-10'-Apo-beta-carotenal; Carlactone; 4,4'-Diapolycopene-4,4'-dioate; Dihydroisopentenyldehydrorhodopin; Isopentenyldehydrorhodopin; Dihydrobisanhydrobacterioruberin; 1'-Hydroxy-1',2'-dihydro-beta,psi-caroten-4'-one; Bisanhydrobacterioruberin; Monoanhydrobacterioruberin; Bacterioruberin

Modules complete in this genome
Lycopene biosynthesis, geranylgeranyl-PP => lycopene (M00097)

Related pathways
Terpenoid backbone biosynthesis
